iG2583_1286 (pascalaldo/bigg_models_data): Arginine and proline metabolism
Organism: an organism or community that the file does not name
41 reactions and 40 genes.
The model file names no subsystems; reactions are grouped by the subsystem or pathway that their identifiers have in BiGG, VMH, KEGG or MetaCyc, so a group may be only a fragment of its pathway.

- N2-Acetyl-L-ornithine + H2O -> Acetate + Ornithine in the cytosol. acetylornithine deacetylase (EC 3.5.1.14, 3.5.1.16), encoded by G2583_4769.
- Carbamoyl phosphate + Ornithine <-> L-Citrulline + H+ + Phosphate in the cytosol. ornithine carbamoyltransferase (EC 2.1.3.3), encoded by G2583_5084.
- L-Aspartate + ATP + L-Citrulline -> AMP + N(omega)-(L-Arginino)succinate + H+ + Diphosphate in the cytosol. argininosuccinate synthase (EC 6.3.4.5), encoded by G2583_3897.
- N(omega)-(L-Arginino)succinate <-> L-Arginine + Fumarate in the cytosol. argininosuccinate lyase (EC 4.3.2.1), encoded by G2583_4772.
- L-Arginine + H+ -> Agmatine + CO2 in the cytosol. arginine decarboxylase (EC 4.1.1.19), encoded by G2583_4943.
- Agmatine + H2O -> Putrescine + Urea in the cytosol. agmatinase (EC 3.5.3.11), encoded by G2583_3595.
- 2-Oxoglutarate + Putrescine -> 4-Aminobutanal + L-Glutamate in the cytosol. Putrescine Transaminase (EC 2.6.1.29, 2.6.1.82), encoded by G2583_3797.
- 4-Aminobutanal + H2O + Nicotinamide adenine dinucleotide -> 4-Aminobutanoate + 2 H+ + Nicotinamide adenine dinucleotide - reduced in the cytosol. Aminobutyraldehyde dehydrogenase (EC 1.2.1.-, 1.2.1.19, 1.2.1.3), encoded by G2583_1805.
- 4-Aminobutanoate + 2-Oxoglutarate -> L-Glutamate + Succinic semialdehyde in the cytosol. 4-aminobutyrate transaminase (EC 2.6.1.19), encoded by G2583_3308 or G2583_1649.
- Acetyl-CoA + L-Glutamate -> N-Acetyl-L-glutamate + Coenzyme A + H+ in the cytosol. N-acetylglutamate synthase (EC 2.3.1.1), encoded by G2583_3472.
- N-Acetyl-L-glutamate + ATP -> N-Acetyl-L-glutamyl 5-phosphate + ADP in the cytosol. acetylglutamate kinase (EC 2.7.2.8), encoded by G2583_4771.
- N-Acetyl-L-glutamate 5-semialdehyde + Nicotinamide adenine dinucleotide phosphate + Phosphate <-> N-Acetyl-L-glutamyl 5-phosphate + H+ + Nicotinamide adenine dinucleotide phosphate - reduced in the cytosol. N-acetyl-g-glutamyl-phosphate reductase (EC 1.2.1.38), encoded by G2583_4770.
- N2-Acetyl-L-ornithine + 2-Oxoglutarate <-> N-Acetyl-L-glutamate 5-semialdehyde + L-Glutamate in the cytosol. acetylornithine transaminase (EC 2.6.1.11), encoded by G2583_2194 or G2583_4065.
- N-Acetyl-L-glutamate 5-semialdehyde + H2O -> Acetate + L-Glutamate 5-semialdehyde in the cytosol. N-acetylornithine deacetylase, encoded by G2583_4769.
- L-Glutamate 5-semialdehyde -> 1-Pyrroline-5-carboxylate + H2O + H+ in the cytosol. L-glutamate 5-semialdehyde dehydratase (spontaneous), spontaneous (no gene).
- 1-Pyrroline-5-carboxylate + 2 H2O + Nicotinamide adenine dinucleotide -> L-Glutamate + H+ + Nicotinamide adenine dinucleotide - reduced in the cytosol. 1-pyrroline-5-carboxylate dehydrogenase (EC 1.2.1.88, 1.5.1.12), encoded by G2583_1247.
- ATP + L-Glutamate -> ADP + L-Glutamate 5-phosphate in the cytosol. glutamate 5-kinase (EC 2.7.2.11), encoded by G2583_0278.
- L-Glutamate 5-phosphate + H+ + Nicotinamide adenine dinucleotide phosphate - reduced -> L-Glutamate 5-semialdehyde + Nicotinamide adenine dinucleotide phosphate + Phosphate in the cytosol. glutamate-5-semialdehyde dehydrogenase (EC 1.2.1.41), encoded by G2583_0279.
- 2-keto-4-methylthiobutyrate + L-Glutamate -> 2-Oxoglutarate + L-Methionine in the cytosol. 2 keto 4 methylthiobutyrate transamination (EC 2.6.1.5, 2.6.1.57), encoded by G2583_4878.
- 2-Oxoglutarate + N2-Succinyl-L-ornithine -> L-Glutamate + N2-Succinyl-L-glutamate 5-semialdehyde in the cytosol. Succinylornithine transaminase (EC 2.6.1.81), encoded by G2583_2194.
- H2O + Nicotinamide adenine dinucleotide + N2-Succinyl-L-glutamate 5-semialdehyde -> 2 H+ + Nicotinamide adenine dinucleotide - reduced + N2-Succinyl-L-glutamate in the cytosol. Succinylglutamic semialdehyde dehydrogenase (EC 1.2.1.71), encoded by G2583_2192.
- H2O + N2-Succinyl-L-glutamate -> L-Glutamate + Succinate in the cytosol. Succinylglutamate desuccinylase (EC 3.5.1.96), encoded by G2583_2190.
- 1-Pyrroline-5-carboxylate + 2 H+ + Nicotinamide adenine dinucleotide phosphate - reduced -> Nicotinamide adenine dinucleotide phosphate + L-Proline in the cytosol. pyrroline-5-carboxylate reductase (EC 1.5.1.2), encoded by G2583_0494.
- Flavin adenine dinucleotide oxidized + L-Proline -> 1-Pyrroline-5-carboxylate + Flavin adenine dinucleotide reduced + H+ in the cytosol. Proline dehydrogenase (EC 1.5.-.-, 1.5.99.8), encoded by G2583_1247.
- H+ + Nicotinamide adenine dinucleotide - reduced + Succinic semialdehyde <-> gamma-hydroxybutyrate + Nicotinamide adenine dinucleotide in the cytosol. gamma-hydroxybutyrate dehydrogenase (NADH) (EC 1.1.1.61), encoded by G2583_4683.
- H2O + Nicotinamide adenine dinucleotide + Succinic semialdehyde -> 2 H+ + Nicotinamide adenine dinucleotide - reduced + Succinate in the cytosol. succinate-semialdehyde dehydrogenase (NAD) (EC 1.2.1.16, 1.2.1.24), encoded by G2583_1890.
- H2O + Nicotinamide adenine dinucleotide phosphate + Succinic semialdehyde -> 2 H+ + Nicotinamide adenine dinucleotide phosphate - reduced + Succinate in the cytosol. succinate-semialdehyde dehydrogenase (NADP) (EC 1.2.1.16, 1.2.1.79), encoded by G2583_3307 or G2583_1890.
- S-Adenosylmethioninamine + Putrescine -> 5-Methylthioadenosine + H+ + Spermidine in the cytosol. spermidine synthase (EC 2.5.1.16), encoded by G2583_0125.
- 5-Methylthioadenosine + H2O -> 5-Methylthio-D-ribose + Adenine in the cytosol. methylthioadenosine nucleosidase (EC 3.2.2.16, 3.2.2.9), encoded by G2583_0163.
- ATP + Reduced glutathione + Spermidine -> ADP + Glutathionylspermidine + H+ + Phosphate in the cytosol. Glutathionylspermidine synthetase (EC 6.3.1.8, 6.3.1.9), encoded by G2583_3714.
- Glutathionylspermidine + H2O -> Reduced glutathione + Spermidine in the cytosol. Glutathionylspermidine amidase (EC 3.5.1.-, 3.5.1.78), encoded by G2583_3714.
- Acetyl-CoA + Spermidine -> N1-Acetylspermidine + Coenzyme A + H+ in the cytosol. Spermidine acetyltransferase (EC 2.3.1.57), encoded by G2583_1978.
- Acetyl-CoA + Spermidine -> Coenzyme A + H+ + N8-Acetylspermidine in the cytosol. Spermidine acetyltransferase (N8) (EC 2.3.1.57, 2.6.1.29), encoded by G2583_1978.
- L-Arginine + Succinyl-CoA -> Coenzyme A + H+ + N2-Succinyl-L-arginine in the cytosol. Arginine succinyltransferase (EC 2.3.1.109), encoded by G2583_2193.
- 2 H2O + 2 H+ + N2-Succinyl-L-arginine -> CO2 + 2 Ammonium + N2-Succinyl-L-ornithine in the cytosol. Succinylarginine dihydrolase (EC 3.5.3.23), encoded by G2583_2191.
- H+ + Ornithine -> CO2 + Putrescine in the cytosol. Ornithine Decarboxylase (EC 4.1.1.17), encoded by G2583_3624.
- S-Adenosyl-L-methionine + H+ -> S-Adenosylmethioninamine + CO2 in the cytosol. adenosylmethionine decarboxylase (EC 4.1.1.50), encoded by G2583_0124.
- 1,5-Diaminopentane + S-Adenosylmethioninamine -> 5-Methylthioadenosine + H+ + N-3-aminopropyl-1,5-diaminopentane in the cytosol. aminopropylcadaverine synthase (EC 2.5.1, 2.5.1.16), encoded by G2583_0125.
- H2O + L-Prolinylglycine -> Glycine + L-Proline in the cytosol. aminopeptidase (pro-gly), encoded by G2583_5090 or G2583_0273 or G2583_3053 or G2583_1167.
- L-Arginine + H+ -> Agmatine + CO2 in the periplasm. arginine decarboxylase (EC 4.1.1.19), encoded by G2583_3597.
- 2 ATP + L-Glutamine + H2O + Bicarbonate -> 2 ADP + Carbamoyl phosphate + L-Glutamate + 2 H+ + Phosphate in the cytosol. carbamoyl-phosphate synthase (glutamine-hydrolysing) (EC 6.3.5.5), encoded by G2583_0033 and G2583_0034.